bja00640 in an organism or community that the file does not name
Subsystem of nodulatedPlant (diCenzo-Lab/011_2023_Soybean_FBA), a genome-scale metabolic model of an organism or community that the file does not name. It holds 12 reactions and 21 genes.
The model file names no subsystems; reactions are grouped by the subsystem or pathway that their identifiers have in BiGG, VMH, KEGG or MetaCyc, so a group may be only a fragment of its pathway.

- Bacteroid_3hpp + Bacteroid_nad ⇌ Bacteroid_h + Bacteroid_msa + Bacteroid_nadh in the cytosol. Bacteroid_3HPPD, no gene assigned.
- Bacteroid_acac + Bacteroid_h → Bacteroid_acetone + Bacteroid_co2 in the cytosol. Bacteroid_ADC, encoded by Bacteroid_bll7763 or Bacteroid_blr3945 or Bacteroid_blr7028.
- Bacteroid_3hpp + Bacteroid_coa + 2 Bacteroid_h ⇌ Bacteroid_3hpcoa + Bacteroid_h2o in the cytosol. Bacteroid_HSCH, no gene assigned.
- Bacteroid_3hpcoa ⇌ Bacteroid_h2o + Bacteroid_pp2coa in the cytosol. Bacteroid_PRPNCOAHYD, encoded by (Bacteroid_bll3036 or Bacteroid_blr3445 or Bacteroid_blr3956 or Bacteroid_blr7268) or (Bacteroid_blr1160 or Bacteroid_blr2428).
- Bacteroid_ala__L + Bacteroid_msa ⇌ Bacteroid_ala_B + Bacteroid_pyr in the cytosol. Bacteroid_APATr, encoded by Bacteroid_blr2221.
- Bacteroid_coa + Bacteroid_msa + Bacteroid_nad → Bacteroid_accoa + Bacteroid_co2 + Bacteroid_nadh in the cytosol. Bacteroid_MMSAD3, encoded by Bacteroid_blr3954.
- Bacteroid_accoa + Bacteroid_atp + Bacteroid_hco3 → Bacteroid_adp + Bacteroid_h + Bacteroid_malcoa + Bacteroid_pi in the cytosol. Bacteroid_ACCOACr, encoded by Bacteroid_blr0191 and Bacteroid_blr0747 and (Bacteroid_bll3638 or Bacteroid_bll4290) and (Bacteroid_bll3639 or Bacteroid_bll4291).
- Bacteroid_adp + Bacteroid_pi + Bacteroid_succoa → Bacteroid_atp + Bacteroid_coa + Bacteroid_succ in the cytosol. Bacteroid_SUCOAS, encoded by Bacteroid_bll0453 and Bacteroid_bll0455.
- Bacteroid_coa + Bacteroid_mmsa + Bacteroid_nad → Bacteroid_co2 + Bacteroid_nadh + Bacteroid_ppcoa in the cytosol. Bacteroid_MMSAD1, encoded by Bacteroid_blr3954.
- Bacteroid_coa + Bacteroid_mmsa + Bacteroid_nad ⇌ Bacteroid_mmcoa__R + Bacteroid_nadh in the cytosol. Bacteroid_MMSAOR, encoded by Bacteroid_blr2174.
- Bacteroid_coa + Bacteroid_msa + Bacteroid_nadp → Bacteroid_accoa + Bacteroid_co2 + Bacteroid_nadph in the cytosol. Bacteroid_MSACOAOR, encoded by Bacteroid_blr2174.
- Bacteroid_acac + Bacteroid_accoa ⇌ Bacteroid_aacoa + Bacteroid_ac in the cytosol. Bacteroid_COAT1, encoded by Bacteroid_bll3461.

Genes: Bacteroid_blr0191, Bacteroid_blr0747, Bacteroid_bll3638, Bacteroid_bll4290, Bacteroid_bll3639, Bacteroid_bll4291, Bacteroid_bll7763, Bacteroid_blr3945, Bacteroid_blr7028, Bacteroid_blr2221, Bacteroid_bll3461, Bacteroid_blr3954, Bacteroid_blr2174, Bacteroid_bll3036, Bacteroid_blr3445, Bacteroid_blr3956, Bacteroid_blr7268, Bacteroid_blr1160, Bacteroid_blr2428, Bacteroid_bll0453, Bacteroid_bll0455